Ubiquinone and other terpenoid-quinone biosynthesis in Capnocytophaga canimorsus Cc5
Subsystem of KBase model GCF_000220625.1, a genome-scale metabolic model of Capnocytophaga canimorsus Cc5. It holds 14 reactions and 7 genes.
The model file names no subsystems; reactions are grouped by the subsystem or pathway that their identifiers have in BiGG, VMH, KEGG or MetaCyc, so a group may be only a fragment of its pathway.

- 2-Oxoglutarate + L-Tyrosine ⇌ L-Glutamate + p-hydroxyphenylpyruvate in the cytosol. L-Tyrosine:2-oxoglutarate aminotransferase (EC 2.6.1.1, 2.6.1.5, 2.6.1.57), encoded by (CCAN_RS08750 and CCAN_RS06290) or CCAN_RS10980. KEGG R00734.
- Chorismate → Isochorismate in the cytosol. Chorismate hydroxymutase (EC 5.4.4.2, 5.4.99.6), no gene assigned. KEGG R01717.
- 2-Oxoglutarate + H+ + Isochorismate → CO2 + 2-Succinyl-5-enolpyruvyl-6-hydroxy-3-cyclohexene-1-carboxylate in the cytosol. 2-succinyl-5-enolpyruvyl-6-hydroxy-3-cyclohexene-1-carboxylate synthase (EC 2.2.1.9), encoded by CCAN_RS02825. KEGG R08165.
- 2-Succinyl-5-enolpyruvyl-6-hydroxy-3-cyclohexene-1-carboxylate → Pyruvate + SHCHC in the cytosol. 2-succinyl-6-hydroxy-2,4-cyclohexadiene-1-carboxylate synthase (EC 4.2.99.20), no gene assigned. KEGG R08166.
- SHCHC → H2O + Succinylbenzoate in the cytosol. (1R,6R)-6-hydroxy-2-succinylcyclohexa-2,4-diene-1-carboxylate hydrolyase (2-succinylbenzoate-forming) (EC 4.2.1.113), encoded by CCAN_RS04950. KEGG R04031.
- ATP + CoA + Succinylbenzoate → PPi + AMP + H+ + Succinylbenzoyl-CoA in the cytosol. O-Succinylbenzoate:CoA ligase (AMP-forming) (EC 6.2.1.26), encoded by CCAN_RS06270. KEGG R04030.
- Succinylbenzoyl-CoA → CoA + 1-4-Dihydroxy-2-naphthoate in the cytosol. O-Succinylbenzoyl-CoA 1,4-dihydroxy-2-naphthoate-lyase (EC 4.1.3.36), encoded by CCAN_RS02740. KEGG R04150.
- H+ + Succinylbenzoyl-CoA → H2O + 1,4-Dihydroxy-2-naphthoyl-CoA in the cytosol. 4-(2-carboxyphenyl)-4-oxobutanoyl-CoA dehydratase (cyclizing) (EC 4.1.3.36), encoded by CCAN_RS02740. KEGG R07263.
- S-Adenosyl-L-methionine + 2-Octaprenyl-6-methoxy-1,4-benzoquinone → S-Adenosyl-homocysteine + H+ + 2-Octaprenyl-3-methyl-6-methoxy-1,4-benzoquinone in the cytosol. rxn03397_c0 (EC 2.1.1.201), no gene assigned. KEGG R04990.
- NADPH + O2 + H+ + 2-Octaprenyl-3-methyl-6-methoxy-1,4-benzoquinone → H2O + NADP + 2-Octaprenyl-3-methyl-5-hydroxy-6-methoxy-1,4-benzoquinone in the cytosol. 2-Octaprenyl-3-methyl-6-methoxy-1,4-benzoquinone ,NADPH2:oxygen oxidoreductase (EC 1.14.13.-), no gene assigned. KEGG R06146.
- S-Adenosyl-L-methionine + 2-Octaprenyl-3-methyl-5-hydroxy-6-methoxy-1,4-benzoquinone → S-Adenosyl-homocysteine + H+ + Ubiquinone-8 in the cytosol. 3-demethylubiquinone-9 3-o-methyltransferase (EC 2.1.1.64), no gene assigned. KEGG R05614.
- 4-Hydroxybenzoate + Farnesylfarnesylgeraniol → PPi + H+ + 3-Octaprenyl-4-hydroxybenzoate in the cytosol. all-trans-octaprenyl-diphosphate:4-hydroxybenzoate 3-octaprenyltransferase (EC 2.5.1.-, 2.5.1.39), no gene assigned. KEGG R05615.
- H+ + 3-Octaprenyl-4-hydroxybenzoate → CO2 + 2-Octaprenylphenol in the cytosol. 3-octaprenyl-4-hydroxybenzoate carboxy-lyase (EC 4.1.1.-), no gene assigned. KEGG R04986.
- S-Adenosyl-L-methionine + 2-Octaprenyl-6-hydroxyphenol → S-Adenosyl-homocysteine + H+ + 2-Octaprenyl-6-methoxyphenol in the cytosol. S-adenosyl-L-methionine:3-(all-trans-octaprenyl)benzene-1,2-diol 2-O-methyltransferase (EC 2.1.1.222), no gene assigned. KEGG R04988.